480.345 (emmamglass/Bacterial_Pathogens_GENRE_Database): Phenylalanine metabolism
Organism: Moraxella catarrhalis
11 reactions and 15 genes.
The model file names no subsystems; reactions are grouped by the subsystem or pathway that their identifiers have in BiGG, VMH, KEGG or MetaCyc, so a group may be only a fragment of its pathway.
Gene identifiers with a prefix, such as mcs:DR90_1803, appear to be sequence matches in KEGG and can belong to other species.

1. Succinyl-CoA:acetyl-CoA C-acyltransferase (rxn00598_c), EC 2.3.1.-, 2.3.1.16, 2.3.1.174
   Succinyl-CoA + Acetyl-CoA <-> 3-Oxoadipyl-CoA + CoA  (cytosol)
   Genes: mcs:DR90_1803

2. 3-Hydroxyadipyl-Coa Dehydrogenase (rxn37809_c), EC 1.1.1.157, 1.1.1.35
   (3S)-3-Hydroxyadipyl-CoA + NAD <-> NADH + H+ + 3-Oxoadipyl-CoA  (cytosol)
   Genes: mct:MCR_0091

3. 2,3-Dehydroadipyl-Coa Hydratase (rxn37816_c), EC 4.2.1.17
   (3S)-3-Hydroxyadipyl-CoA <-> 5-Carboxy-2-pentenoyl-CoA + H2O  (cytosol)
   Genes: mct:MCR_0091 or smic:SmB9_22580 or dex:HWD60_13890 or ecog:FIV45_15430

4. 2-phenylacetamide amidohydrolase (rxn32389_c), EC 3.5.1.4
   2-Phenylacetamide + H2O + H+ <-> NH3 + PACT  (cytosol)
   Genes: vei:Veis_0353 or lagg:B0E33_10030

5. Phenylacetate-Coa Ligase (rxn30045_c), EC 6.2.1.30
   PACT + ATP + CoA -> PPi + AMP + 2 H+ + Phenylacetyl-CoA  (cytosol)
   Genes: dba:Dbac_1405

6. R09840 (rxn16681_c), EC 3.1.2.-
   Phenylacetyl-CoA + H2O -> 2-phenylacetate + CoA + H+  (cytosol)
   Genes: koc:AB185_21660

7. Phenylacetyl-Coa:Oxygen Oxidoreductase (1,2-Epoxidizing) (rxn16679_c), EC 1.14.13.149
   NADPH + O2 + H+ + Phenylacetyl-CoA -> 2-(1,2-Epoxy-1,2-dihydrophenyl)acetyl-CoA + H2O + NADP  (cytosol)
   Genes: slau:SLA_0398

8. Phenylpropanoate:NAD+ delta2-oxidoreductase (rxn01610_c), EC 1.3.1.31
   (E)-Cinnamate + NADH + H+ <-> Phenylpropanoate + NAD  (cytosol)
   Genes: cdrk:B9W14_03570

9. D-phenylalanine:(acceptor) oxidoreductase (deaminating) (rxn05991_c), EC 1.4.99.1
   D-Phenylalanine + H2O + A <-> NH3 + Phenylpyruvate + AH2  (cytosol)
   Genes: mct:MCR_0014

10. Phenylpyruvate Dioxygenase (rxn38314_c), EC 1.13.11.27
   O2 + Phenylpyruvate -> 2-Hydroxyphenylacetate + CO2  (cytosol)
   Genes: mct:MCR_1012

11. Phenylalanine Transaminase (rxn38254_c), EC 2.6.1.1, 2.6.1.5, 2.6.1.57
   L-Glutamate + Phenylpyruvate <-> 2-Oxoglutarate + L-Phenylalanine  (cytosol)
   Genes: mcat:MC25239_01729 or mcat:MC25239_01660

Genes: mcs:DR90_1803, koc:AB185_21660, mct:MCR_0091, smic:SmB9_22580, dex:HWD60_13890, ecog:FIV45_15430, mct:MCR_1012, mcat:MC25239_01729, mcat:MC25239_01660, dba:Dbac_1405, vei:Veis_0353, lagg:B0E33_10030, cdrk:B9W14_03570, slau:SLA_0398, mct:MCR_0014